Phenylalanine metabolism in Erysipelotrichaceae bacterium 5 2 54FAA
Subsystem of AGORA2 Erysipelotrichaceae bacterium 5 2 54FAA, a genome-scale metabolic model of Erysipelotrichaceae bacterium 5 2 54FAA, version 2.01. It holds 11 reactions and 11 genes.

- D-Erythrose 4-phosphate + H2O + Phosphoenolpyruvate => 2-Dehydro-3-deoxy-D-arabino-heptonate 7-phosphate + phosphate in the cytosol. 3-deoxy-D-arabino-heptulosonate 7-phosphate synthetase (EC 4.1.2.15), encoded by 552396.3.peg.241 or 552396.3.peg.866.
- 2-Dehydro-3-deoxy-D-arabino-heptonate 7-phosphate => 3-Dehydroquinate + phosphate in the cytosol. 3-dehydroquinate synthase (EC 4.2.3.4), encoded by 552396.3.peg.239.
- 3-Dehydroquinate => 3-Dehydroshikimate + H2O in the cytosol. 3-dehydroquinate dehydratase, irreversible (EC 4.2.1.10), encoded by 552396.3.peg.875.
- 3-Dehydroshikimate + H+ + NADPH <=> NADP+ + Shikimate in the cytosol. shikimate dehydrogenase (EC 1.1.1.25), encoded by 552396.3.peg.867 and 552396.3.peg.870.
- ATP + Shikimate => ADP + H+ + Shikimate 5-phosphate in the cytosol. shikimate kinase (EC 2.7.1.71), encoded by 552396.3.peg.867.
- Phosphoenolpyruvate + Shikimate 5-phosphate <=> 5-O-(1-Carboxyvinyl)-3-phosphoshikimate + phosphate in the cytosol. 3-phosphoshikimate 1-carboxyvinyltransferase (EC 2.5.1.19), encoded by 552396.3.peg.242.
- 5-O-(1-Carboxyvinyl)-3-phosphoshikimate => chorismate + phosphate in the cytosol. chorismate synthase (EC 4.2.3.5), encoded by 552396.3.peg.240.
- chorismate => Prephenate in the cytosol. chorismate mutase (EC 5.4.99.5), encoded by 552396.3.peg.238.
- L-Arogenate + Oxaloacetate <=> L-aspartate + Prephenate in the cytosol. L-arogenate:2-oxoglutarate aminotransferase (EC 2.6.1.57), encoded by 552396.3.peg.237.
- H+ + Prephenate => CO2 + H2O + keto-phenylpyruvate in the cytosol. prephenate dehydratase (EC 4.2.1.51), encoded by 552396.3.peg.238.
- 2-Oxoglutarate + L-phenylalanine <=> L-glutamate + keto-phenylpyruvate in the cytosol. Phenylalanine Transaminase (EC 2.6.1.1, 2.6.1.42, 2.6.1.5, 2.6.1.57, 2.6.1.58, 2.6.1.9), encoded by 552396.3.1490.peg.